One subsystem of YT_bin_39_pep (JianfengLiu1/Biohydrogen_GEMs_iMeta), a genome-scale metabolic model of an organism or community that the file does not name: 19 reactions and 15 genes.
The model file names no subsystems; reactions are grouped by the subsystem or pathway that their identifiers have in BiGG, VMH, KEGG or MetaCyc, so a group may be only a fragment of its pathway.

reaction | equation | compartment | EC | gene rule | PMID
Calcium / sodium antiporter (1:1) | Calcium [cytosol] + Sodium [periplasm] <-> Calcium [periplasm] + Sodium [cytosol] | several | - | YT_bin_39_GM001678 or YT_bin_39_GM002016 | -
Cadmium (+2) transport in via permease (no H+) | Cadmium [periplasm] -> Cadmium [cytosol] | several | - | - | -
Chloride transport out via proton antiport (2:1) (periplasm) | 2 Chloride [cytosol] + H+ [periplasm] -> 2 Chloride [periplasm] + H+ [cytosol] | several | - | YT_bin_39_GM001872 | -
Cobalt transport in via permease (no H+) | Co2+ [periplasm] -> Co2+ [cytosol] | several | - | - | -
Copper (Cu+2) ABC transporter (periplasm) | ATP [cytosol] + Copper [cytosol] + H2O [cytosol] -> ADP [cytosol] + Copper [periplasm] + H+ [cytosol] + Phosphate [cytosol] | several | 3.6.3.4 | - | -
Hydrogen sulfide oxidation | Hydrogen sulfide + 2 O2 -> 2 H+ + Sulfate | cytosol | - | none (spontaneous) | -
Potassium transport out via proton antiport (periplasm) | H+ [periplasm] + Potassium [cytosol] -> H+ [cytosol] + Potassium [periplasm] | several | - | YT_bin_39_GM001222 or YT_bin_39_GM001370 | -
Manganese Mn2 transport via ABC system periplasm | ATP [cytosol] + H2O [cytosol] + Manganese [periplasm] -> ADP [cytosol] + H+ [cytosol] + Manganese [cytosol] + Phosphate [cytosol] | several | 3.6.3.35 | YT_bin_39_GM000319 | -
Sodium transport out via proton antiport (cytoplasm to periplasm) | H+ [periplasm] + Sodium [cytosol] -> H+ [cytosol] + Sodium [periplasm] | several | - | YT_bin_39_GM000750 | -
Ammonia reversible transport (periplasm) | Ammonium [periplasm] <-> Ammonium [cytosol] | several | - | none (spontaneous) | -
Nickel (+2) transport in via permease (no H+) | Nickel [periplasm] -> Nickel [cytosol] | several | - | - | -
NO transport (diffusion) | Nitric oxide [periplasm] <-> Nitric oxide [cytosol] | several | - | none (spontaneous) | -
O2 transport via diffusion (periplasm) | O2 [periplasm] <-> O2 [cytosol] | several | - | none (spontaneous) | -
Phosphate transport via ABC system (uptake, periplasm) | ATP [cytosol] + H2O [cytosol] + Phosphate [periplasm] -> ADP [cytosol] + H+ [cytosol] + 2 Phosphate [cytosol] | several | 3.6.3.27 | YT_bin_39_GM000148 or (YT_bin_39_GM000147 and YT_bin_39_GM000148) | -
Selenite transport via diffusion, cytosol | Selenite [extracellular space] <-> Selenite [cytosol] | several | - | - | -
Selenatenate transport via ABC system (periplasm) | ATP [cytosol] + H2O [cytosol] + Selenate [periplasm] -> ADP [cytosol] + H+ [cytosol] + Phosphate [cytosol] + Selenate [cytosol] | several | - | YT_bin_39_GM001641 or (YT_bin_39_GM000160 and YT_bin_39_GM001642) | -
Sulfate transport via ABC system (periplasm) | ATP [cytosol] + H2O [cytosol] + Sulfate [periplasm] -> ADP [cytosol] + H+ [cytosol] + Phosphate [cytosol] + Sulfate [cytosol] | several | 3.6.3.25 | YT_bin_39_GM001641 or (YT_bin_39_GM000160 and YT_bin_39_GM001642) or (YT_bin_39_GM001641 and YT_bin_39_GM001642 and YT_bin_39_GM001643 and YT_bin_39_GM001644) | -
Thiosulfate transport via ABC system (periplasm) | ATP [cytosol] + H2O [cytosol] + Thiosulfate [periplasm] -> ADP [cytosol] + H+ [cytosol] + Phosphate [cytosol] + Thiosulfate [cytosol] | several | 3.6.3.25 | YT_bin_39_GM001641 or (YT_bin_39_GM000160 and YT_bin_39_GM001642) or (YT_bin_39_GM001641 and YT_bin_39_GM001642 and YT_bin_39_GM001643 and YT_bin_39_GM001644) | -
Zinc (Zn+2) transport via ABC system (periplasm) | ATP [cytosol] + H2O [cytosol] + Zinc [periplasm] -> ADP [cytosol] + H+ [cytosol] + Phosphate [cytosol] + Zinc [cytosol] | several | 3.6.3.5 | YT_bin_39_GM000319 or YT_bin_39_GM000719 | -

Subsystem: Inorganic Ion Transport and Metabolism